Carnobacterium_maltaromaticum_A35_bc79__testmultiplegenomes.RAST.fbamodel (TheMEMOLab/SalmonMicrobialGenomeAtlas_SMGA): Nicotinate and nicotinamide metabolism
Organism: Carnobacterium maltaromaticum
12 reactions and 17 genes.
The model file names no subsystems; reactions are grouped by the subsystem or pathway that their identifiers have in BiGG, VMH, KEGG or MetaCyc, so a group may be only a fragment of its pathway.

1. ATP:NAD+ 2'-phosphotransferase, EC 2.7.1.23
   ATP + NAD ⇌ NADP + ADP + H+  (cytosol_0)
   Genes: Carnobacterium_maltaromaticum_A35_bc79__testmultiplegenomes.RAST.CDS.2773

2. Nicotinamide ribonucleotide phosphohydrolase, EC 3.1.3.5
   H2O + Nicotinamide ribonucleotide → Phosphate + N-Ribosylnicotinamide  (cytosol_0)
   Genes: Carnobacterium_maltaromaticum_A35_bc79__testmultiplegenomes.RAST.CDS.221 or Carnobacterium_maltaromaticum_A35_bc79__testmultiplegenomes.RAST.CDS.220 or Carnobacterium_maltaromaticum_A35_bc79__testmultiplegenomes.RAST.CDS.4157 or Carnobacterium_maltaromaticum_A35_bc79__testmultiplegenomes.RAST.CDS.4156

3. N-Ribosylnicotinamide:orthophosphate ribosyltransferase, EC 2.4.2.1
   Phosphate + N-Ribosylnicotinamide ⇌ H+ + Nicotinamide + Ribose 1-phosphate  (cytosol_0)
   Genes: (Carnobacterium_maltaromaticum_A35_bc79__testmultiplegenomes.RAST.CDS.1815 or Carnobacterium_maltaromaticum_A35_bc79__testmultiplegenomes.RAST.CDS.3245 or Carnobacterium_maltaromaticum_A35_bc79__testmultiplegenomes.RAST.CDS.3246 or Carnobacterium_maltaromaticum_A35_bc79__testmultiplegenomes.RAST.CDS.1901) or (Carnobacterium_maltaromaticum_A35_bc79__testmultiplegenomes.RAST.CDS.1815 or Carnobacterium_maltaromaticum_A35_bc79__testmultiplegenomes.RAST.CDS.3245 or Carnobacterium_maltaromaticum_A35_bc79__testmultiplegenomes.RAST.CDS.3246)

4. Nicotinamide amidohydrolase, EC 3.5.1.19, 3.5.1.4
   H2O + Nicotinamide → NH3 + Niacin  (cytosol_0)
   Genes: Carnobacterium_maltaromaticum_A35_bc79__testmultiplegenomes.RAST.CDS.1458 or Carnobacterium_maltaromaticum_A35_bc79__testmultiplegenomes.RAST.CDS.1457

5. nicotinic acid mononucleotide pyrophosphorylase, EC 2.4.2.11, 6.3.4.21
   H2O + ATP + PRPP + Niacin → ADP + Phosphate + PPi + H+ + Nicotinate ribonucleotide  (cytosol_0)
   Genes: Carnobacterium_maltaromaticum_A35_bc79__testmultiplegenomes.RAST.CDS.3163 or Carnobacterium_maltaromaticum_A35_bc79__testmultiplegenomes.RAST.CDS.3162

6. Nicotinate D-ribonucleotide phosphohydrolase, EC 3.1.3.5
   H2O + Nicotinate ribonucleotide → Phosphate + Nicotinate D-ribonucleoside  (cytosol_0)
   Genes: Carnobacterium_maltaromaticum_A35_bc79__testmultiplegenomes.RAST.CDS.221 or Carnobacterium_maltaromaticum_A35_bc79__testmultiplegenomes.RAST.CDS.220 or Carnobacterium_maltaromaticum_A35_bc79__testmultiplegenomes.RAST.CDS.4157 or Carnobacterium_maltaromaticum_A35_bc79__testmultiplegenomes.RAST.CDS.4156

7. Nicotinate D-ribonucleoside:orthophosphate ribosyltransferase, EC 2.4.2.1
   Phosphate + Nicotinate D-ribonucleoside ⇌ H+ + Niacin + Ribose 1-phosphate  (cytosol_0)
   Genes: Carnobacterium_maltaromaticum_A35_bc79__testmultiplegenomes.RAST.CDS.1815 or Carnobacterium_maltaromaticum_A35_bc79__testmultiplegenomes.RAST.CDS.1901 or Carnobacterium_maltaromaticum_A35_bc79__testmultiplegenomes.RAST.CDS.3245 or Carnobacterium_maltaromaticum_A35_bc79__testmultiplegenomes.RAST.CDS.3246

8. Nicotinate D ribonucleotide diphosphate phosphoribosyltransferase, EC 2.4.2.11
   PPi + Nicotinate ribonucleotide ⇌ PRPP + Niacin  (cytosol_0)
   Genes: Carnobacterium_maltaromaticum_A35_bc79__testmultiplegenomes.RAST.CDS.3162 or Carnobacterium_maltaromaticum_A35_bc79__testmultiplegenomes.RAST.CDS.3163

9. Nicotinamide-D-ribonucleotide amidohydrolase, EC 3.5.1.42
   H2O + Nicotinamide ribonucleotide ⇌ NH3 + Nicotinate ribonucleotide  (cytosol_0)
   Genes: Carnobacterium_maltaromaticum_A35_bc79__testmultiplegenomes.RAST.CDS.2492 or Carnobacterium_maltaromaticum_A35_bc79__testmultiplegenomes.RAST.CDS.2493

10. ATP:nicotinamide-nucleotide adenylyltransferase, EC 2.7.7.1, 2.7.7.18
   ATP + Nicotinate ribonucleotide ⇌ PPi + Deamido-NAD  (cytosol_0)
   Genes: Carnobacterium_maltaromaticum_A35_bc79__testmultiplegenomes.RAST.CDS.1405

11. deamido NAD plus ammonia ligase AMP forming, EC 6.3.1.5, 6.3.5.1
   ATP + NH3 + Deamido-NAD → NAD + PPi + AMP + 2 H+  (cytosol_0)
   Genes: Carnobacterium_maltaromaticum_A35_bc79__testmultiplegenomes.RAST.CDS.3161

12. ATP:nicotinamide-nucleotide adenylyltransferase, EC 2.7.7.1, 2.7.7.18
   ATP + Nicotinamide ribonucleotide → NAD + PPi  (cytosol_0)
   Genes: Carnobacterium_maltaromaticum_A35_bc79__testmultiplegenomes.RAST.CDS.1405

Genes: Carnobacterium_maltaromaticum_A35_bc79__testmultiplegenomes.RAST.CDS.2773, Carnobacterium_maltaromaticum_A35_bc79__testmultiplegenomes.RAST.CDS.221, Carnobacterium_maltaromaticum_A35_bc79__testmultiplegenomes.RAST.CDS.220, Carnobacterium_maltaromaticum_A35_bc79__testmultiplegenomes.RAST.CDS.4157, Carnobacterium_maltaromaticum_A35_bc79__testmultiplegenomes.RAST.CDS.4156, Carnobacterium_maltaromaticum_A35_bc79__testmultiplegenomes.RAST.CDS.2492, Carnobacterium_maltaromaticum_A35_bc79__testmultiplegenomes.RAST.CDS.2493, Carnobacterium_maltaromaticum_A35_bc79__testmultiplegenomes.RAST.CDS.1458, Carnobacterium_maltaromaticum_A35_bc79__testmultiplegenomes.RAST.CDS.1457, Carnobacterium_maltaromaticum_A35_bc79__testmultiplegenomes.RAST.CDS.1405, Carnobacterium_maltaromaticum_A35_bc79__testmultiplegenomes.RAST.CDS.1815, Carnobacterium_maltaromaticum_A35_bc79__testmultiplegenomes.RAST.CDS.3245, Carnobacterium_maltaromaticum_A35_bc79__testmultiplegenomes.RAST.CDS.3246, Carnobacterium_maltaromaticum_A35_bc79__testmultiplegenomes.RAST.CDS.1901, Carnobacterium_maltaromaticum_A35_bc79__testmultiplegenomes.RAST.CDS.3163, Carnobacterium_maltaromaticum_A35_bc79__testmultiplegenomes.RAST.CDS.3162, Carnobacterium_maltaromaticum_A35_bc79__testmultiplegenomes.RAST.CDS.3161